KBase model GCF_000022905.1: Fatty acid biosynthesis
Organism: Corynebacterium aurimucosum ATCC 700975
13 reactions and 8 genes.
The model file names no subsystems; reactions are grouped by the subsystem or pathway that their identifiers have in BiGG, VMH, KEGG or MetaCyc, so a group may be only a fragment of its pathway.

reaction | equation | compartment | EC | gene rule | PMID
rxn06672_c0: biotin-carboxyl-carrier-protein:carbon-dioxide ligase (ADP-forming) | ATP + H2CO3 + Holo-[carboxylase] ⇌ ADP + Phosphate + H+ + Carboxybiotin-carboxyl-carrier protein | cytosol | 6.3.4.14 | CAURI_RS02965 and CAURI_RS03140 | -
rxn05336_c0: (3R)-3-Hydroxypalmitoyl-[acyl-carrier-protein]:NADP+ oxidoreductase | NADP + R-3-hydroxypalmitoyl-acyl-carrierprotein- ⇌ NADPH + 3-oxohexadecanoyl-acp | cytosol | 1.1.1.100, 2.3.1.85, 2.3.1.86 | fabG and CAURI_RS11385 | -
rxn05340_c0: (3R)-3-Hydroxydodecanoyl-[acyl-carrier-protein]:NADP+ oxidoreductase | NADP + D-3-Hydroxydodecanoyl-[acp] ⇌ NADPH + 3-oxododecanoyl-acp | cytosol | 1.1.1.100, 2.3.1.85, 2.3.1.86 | fabG and CAURI_RS11385 | -
rxn05338_c0: (3R)-3-Hydroxydecanoyl-[acyl-carrier-protein]:NADP+ oxidoreductase | NADP + (R)-3-Hydroxydecanoyl-[acyl-carrier protein] ⇌ NADPH + H+ + 3-oxodecanoyl-acp | cytosol | 1.1.1.100, 2.3.1.85, 2.3.1.86 | fabG and CAURI_RS11385 | -
rxn05337_c0: (3R)-3-Hydroxyhexanoyl-[acyl-carrier-protein]:NADP+ oxidoreductase | NADP + D-3-Hydroxyhexanoyl-[acp] ⇌ NADPH + 3-Oxohexanoyl-[acp] | cytosol | 1.1.1.100, 2.3.1.85, 2.3.1.86 | fabG and CAURI_RS11385 | -
rxn09450_c0: fatty-acid--CoA ligase (hexadecenoate), peroxisomal | ATP + CoA + hexadecenoate → PPi + AMP + Hexadecenoyl-CoA | cytosol | - | CAURI_RS09485 and CAURI_RS01585 and CAURI_RS01580 and CAURI_RS01380 | -
rxn05339_c0: (3R)-3-Hydroxybutanoyl-[acyl-carrier protein]:NADP+ oxidoreductase | NADP + (R)-3-Hydroxybutanoyl-[acyl-carrier protein] ⇌ NADPH + Acetoacetyl-ACP | cytosol | 1.1.1.100, 2.3.1.85, 2.3.1.86 | fabG and CAURI_RS11385 | -
rxn08766_c0: FabH | CoA + CO2 + Acetoacetyl-ACP → Acetyl-CoA + Malonyl-acyl-carrierprotein- | cytosol | 2.3.1.180 | - | -
rxn05345_c0: dodecanoyl-[acyl-carrier-protein]:malonyl-[acyl-carrier-protein] C-acyltransferase (decarboxylating) | Dodecanoyl-ACP + Malonyl-acyl-carrierprotein- → CO2 + 3-oxotetradecanoyl-acp + ACP | cytosol | 2.3.1.179, 2.3.1.180, 2.3.1.41 | - | -
rxn05342_c0: (3R)-3-Hydroxytetradecanoyl-[acyl-carrier-protein]:NADP+ oxidoreductase | NADP + HMA ⇌ NADPH + 3-oxotetradecanoyl-acp | cytosol | 1.1.1.100, 2.3.1.85, 2.3.1.86 | fabG and CAURI_RS11385 | -
rxn09436_c0: fatty-acyl-ACP synthase (n-C14:0ACP), mitochondrial | H2O + 2 NADP + CO2 + Myristoyl-ACP + ACP → 2 NADPH + 2 H+ + Dodecanoyl-ACP + Malonyl-acyl-carrierprotein- | cytosol | - | - | -
rxn00947_c0: Palmitate:CoA ligase (AMP-forming) | ATP + CoA + Palmitate → PPi + AMP + H+ + Palmitoyl-CoA | cytosol | 6.2.1.3 | CAURI_RS01585 and CAURI_RS01580 and CAURI_RS09485 and CAURI_RS01380 | -
rxn05341_c0: (3R)-3-Hydroxyoctanoyl-[acyl-carrier-protein]:NADP+ oxidoreductase | NADP + (R)-3-Hydroxyoctanoyl-[acyl-carrier protein] ⇌ NADPH + H+ + 3-oxooctanoyl-acp | cytosol | 1.1.1.100, 2.3.1.85, 2.3.1.86 | fabG and CAURI_RS11385 | -